blankName (saracardoso/Metabolic_Models), a genome-scale metabolic model of Homo sapiens: subsystems with one or two reactions

1. MAR02288, EC 1.14.19.1
   H+ + heptadecanoyl-CoA + NADPH + O2 -> (10Z)-heptadecenoyl-CoA + 2 H2O + NADP+  (cytosol)
   Genes: SCD or SCD5 Closed in the default model.
2. MAR02289, EC 1.14.19.1
   H+ + heptadecanoyl-CoA + NADPH + O2 -> 9-heptadecenoyl-CoA + 2 H2O + NADP+  (cytosol)
   Genes: SCD or SCD5 Closed in the default model.
Subsystem: Fatty acid desaturation (odd-chain)

1. MAR06397, EC 1.8.1.4
   H+ + lipoic acid + NADH <-> dihydrolipoate + NAD+  (cytosol)
   Genes: DLD
Subsystem: Lipoic acid metabolism

1. MAR03056
   10 CoA + 10 H2O + 10 NAD+ + 10 O2 + tricosanoyl-CoA -> 10 acetyl-CoA + 10 H+ + 10 H2O2 + 10 NADH + propanoyl-CoA  (peroxisome)
   Evidence: PMID 16756494 Closed in the default model.
Subsystem: Beta oxidation of odd-chain fatty acids (peroxisomal)

1. Carbon-Dioxide:Ammonia Ligase (ADP-Forming, Carbamate-Phosphorylating), EC 6.3.4.16
   2 ATP + CO2 + H2O + NH4+ -> 2 ADP + carbamoyl-phosphate + 3 H+ + Pi  (mitochondria)
   Genes: CPS1
   Evidence: PMID 15897806, 175068, 2893372, 3886433, 4347313, 7248316 Closed in the default model.
2. RE0691C
   4-aminobutanal <-> 1-pyrroline + H2O  (cytosol)
   Evidence: PMID 10047787, 7040832
Subsystem: Urea cycle

1. RE2898C, EC 1.1.1.188
   monodehydroascorbate -> dehydroascorbic acid + H+  (cytosol)
   Evidence: PMID 11160563 Closed in the default model.
Subsystem: Vitamin C metabolism

1. FAD Diphosphatase
   FAD + H2O -> AMP + 2 H+ + FMN  (extracellular)
   Genes: ENPP1
Subsystem: Vitamin B2 metabolism

1. Lysosomal Acid Phosphorylase (CoA)
   H2O + CoA -> Pi + dephospho-CoA  (extracellular) Closed in the default model.
Subsystem: CoA catabolism

1. Benzoyl Coenzyme A Formation
   ATP + CoA + benzoate -> AMP + PPi + Benzoyl Coenzyme A  (mitochondria)
   Evidence: PMID 20849615, 23342949
2. Hippurate (Benzoylglycinate) Formation
   glycine + Benzoyl Coenzyme A -> CoA + H+ + hippurate  (mitochondria)
   Evidence: PMID 20849615, 23342949
Subsystem: Hippurate metabolism